AGORA2 Campylobacter jejuni jejuni M1, a genome-scale metabolic model of Campylobacter jejuni jejuni M1: subsystems with one or two reactions

- 2-Hydroxymuconate <=> 4-Oxalocrotonate in the cytosol. 4-oxalocrotonate tautomerase (EC 5.3.2.6), encoded by 645464.7.peg.254.
- 2-Carboxy-2,5-dihydro-5-oxofuran-2-acetate + proton => 5-Oxo-4,5-dihydrofuran-2-acetate + Carbon dioxide in the cytosol. 4-carboxymuconolactone decarboxylase (EC 4.1.1.44), encoded by 645464.7.peg.1480.
Subsystem: Benzoate degradation

- acyl carrier protein + Acetyl-CoA <=> Acetyl-ACP + Coenzyme A in the cytosol. Acetyl Coenzyme A Acp Transacylase (EC 2.3.1.38), encoded by 645464.7.peg.309 and 645464.7.peg.423.
- acyl carrier protein + Malonyl-CoA <=> Coenzyme A + Malonyl-[acyl-carrier protein] in the cytosol. Malonyl Coenzyme A-Acp Transacylase (EC 2.3.1.85), encoded by 645464.7.peg.113.
Subsystem: Fatty acid oxidation

- L-aspartate + proton => beta-alanine + Carbon dioxide in the cytosol. Aspartate 1-Decarboxylase (EC 4.1.1.11, 4.1.1.15), no gene assigned.
Subsystem: Beta-alanine metabolism

- Benzamide + Water => benzoate + Ammonium in the cytosol. Acylamide aminohydrolase (EC 3.5.1.4), encoded by 645464.7.peg.912.
Subsystem: Aminobenzoate degradation

- Benzamide [extracellular space] <=> Benzamide [periplasm]. Benzamide diffusion extracellular to periplasm, no gene assigned.
Subsystem: Transport, extracellular

- D-Fructose 1-phosphate <=> Dihydroxyacetone phosphate + D-Glyceraldehyde in the cytosol. D-Fructose 1-Phosphate D-Glyceraldehyde-3-Phosphate-Lyase (EC 4.1.2.13), encoded by 645464.7.peg.567.
- D-Mannose 1-phosphate <=> D-Mannose 6-phosphate in the cytosol. Phosphomannomutase (EC 5.4.2.8), encoded by 645464.7.peg.1345.
Subsystem: Fructose and mannose metabolism

- CTP + D-Glucose 1-phosphate + proton <=> CDPglucose + Diphosphate in the cytosol. Glucose-1-phosphate cytidylyltransferase (EC 2.7.7.33), encoded by 645464.7.peg.1363.
Subsystem: Starch and sucrose metabolism

- dTTP + D-Glucose 1-phosphate + proton => dTDP-glucose(2-) + Diphosphate in the cytosol. Glucose-1-Phosphate Thymidylyltransferase (EC 2.7.7.24), encoded by 645464.7.peg.1098.
- dTDP-glucose(2-) => dTDP-4-dehydro-6-deoxy-alpha-D-glucose(2-) + Water in the cytosol. DTDPglucose 4, 6-Dehydratase (EC 4.2.1.46), encoded by 645464.7.peg.1361 or 645464.7.peg.1099 or 645464.7.peg.1370.
Subsystem: Nucleotide sugar metabolism

- D-Glucose 1-phosphate + proton + UTP <=> Diphosphate + UDPglucose in the cytosol. UTP-Glucose-1-Phosphate Uridylyltransferase (EC 2.7.7.9), encoded by 645464.7.peg.1462.
- UDPglucose <=> UDP-D-galactose(2-) in the cytosol. UDPglucose 4-Epimerase (EC 5.1.3.2), encoded by 645464.7.peg.1368 or 645464.7.peg.1093.
Subsystem: Galactose metabolism

- L-Glutamyl-tRNA(Glu) + proton + Nicotinamide adenine dinucleotide phosphate - reduced => L-Glutamate 1-semialdehyde + Nicotinamide adenine dinucleotide phosphate + tRNA (Glu) in the cytosol. glutamyl-tRNA reductase (EC 1.2.1.70), encoded by 645464.7.peg.510.
- ATP + L-glutamate + tRNA (Glu) => AMP + L-Glutamyl-tRNA(Glu) + Diphosphate in the cytosol. Glutamyl-tRNA synthetase (EC 6.1.1.17), encoded by 645464.7.peg.1253.
Subsystem: tRNA Charging

- Carbon dioxide + Water <=> proton + Bicarbonate in the cytosol. Carboxylic Acid Dissociation (EC 4.2.1.1), encoded by 645464.7.peg.219.
Subsystem: Miscellaneous

- dUMP + Water => Deoxyuridine + hydrogenphosphate in the cytosol. 5-Nucleotidase (dUMP) (EC 3.1.3.5, 3.1.3.89), encoded by 645464.7.peg.275.
- CMP + Water => Cytidine + hydrogenphosphate in the cytosol. 5-Nucleotidase (CMP) (EC 3.1.3.5, 3.1.3.91), no gene assigned.
Subsystem: Pyrimidine catabolism

- Water + Diphosphate => proton + 2 hydrogenphosphate in the cytosol. Inorganic Diphosphatase (EC 3.6.1.1), encoded by 645464.7.peg.606.
Subsystem: Oxidative phosphorylation

- Nicotinamide adenine dinucleotide phosphate + Protein dithiol <=> proton + Nicotinamide adenine dinucleotide phosphate - reduced + Protein disulfide in the cytosol. NADPH protein-disulfide oxidoreductase, encoded by 645464.7.peg.573.
- Water + Peptide-L-methionine + Oxidized thioredoxin <=> Peptide-L-methionine (R)-S-oxide + Reduced thioredoxin in the cytosol. Peptide-methionine thioredoxin-disulfide S-oxidoreductase, encoded by 645464.7.peg.1075.
Subsystem: Others

- L-Ribulose 5-phosphate <=> L-Xylulose 5-phosphate in the cytosol. L-ribulose-5-phosphate 3-epimerase (EC 5.1.3.22, 5.-.-.-), encoded by 645464.3.431_38.peg.
- Water + 2 Nicotinamide adenine dinucleotide + UDPglucose <=> 3 proton + 2 Nicotinamide adenine dinucleotide - reduced + UDP-D-glucuronate in the cytosol. UDPglucoseNAD+ oxidoreductase (EC 1.1.1.22), encoded by 645464.7.peg.1360 or 645464.7.peg.1369.
Subsystem: Pentose and glucuronate interconversions

- ATP + Water + Selenide => AMP + hydrogenphosphate + Selenophosphate in the cytosol. Selenophosphate Synthase (EC 2.7.9.3), encoded by 645464.7.peg.1431.
Subsystem: Selenoamino acid metabolism

- 2-[(2R,5Z)-2-Carboxy-4-methylthiazol-5(2H)-ylidene]ethyl phosphate <=> 4-Methyl-5-[2-(phosphonooxy)ethyl]-1,3-thiazole-2-carboxylate in the cytosol. Thiazole tautomerase (TenI), encoded by 645464.3.1007_3.peg.
Subsystem: Zeatin biosynthesis

- proton + Nicotinamide adenine dinucleotide phosphate - reduced + Oxidized thioredoxin <=> Nicotinamide adenine dinucleotide phosphate + Reduced thioredoxin in the cytosol. Thioredoxin reductase (EC 1.8.1.9), encoded by 645464.7.peg.527 or 645464.7.peg.148.
Subsystem: Sulfur metabolism